Path2Models BMID000000140518: Carbon fixation pathways in prokaryotes
Organism: Escherichia coli O8 (strain IAI1)
30 reactions and 85 genes.
The model assigns no subsystems; reactions are grouped by the KEGG pathway of their KEGG reaction, so a group may be only a fragment of its pathway. Arrows are two-way because the pipeline did not curate directions.

1. Succinate:CoA ligase (ADP-forming) (MNXR4958_i), EC 6.2.1.4, 6.2.1.5
   ADP + phosphate + succinyl-CoA(5-) <-> CoA + succinate(2-) + ATP  (intracellular)
   Genes: ECIAI1_0701 or ECIAI1_0702

2. Succinate:(acceptor) oxidoreductase (MNXR55430_i), EC 1.3.5.1, 1.3.99.1
   H(+) + succinate(2-) + FAD <-> H(+) + FADH2 + fumarate(2-)  (intracellular)
   Genes: ECIAI1_0695 or ECIAI1_0696 or ECIAI1_0697 or ECIAI1_0698 or ECIAI1_4388 or ECIAI1_4389 or ECIAI1_4390 or ECIAI1_4391

3. (S)-malate hydro-lyase (fumarate-forming) (MNXR2338_i), EC 4.2.1.2
   H2O + fumarate(2-) <-> (S)-malate  (intracellular)
   Genes: ECIAI1_1662 or ECIAI1_1663 or ECIAI1_4352 or MetaCyc_GJ84_1680_MONOMER or MetaCyc_GJ84_1681_MONOMER or MetaCyc_GJ84_4358_MONOMER

4. (S)-malate:NAD+ oxidoreductase (MNXR3464_i), EC 1.1.1.299, 1.1.1.37, 1.1.1.38
   H(+) + NADH(2-) + oxaloacetate <-> NAD(+) + (S)-malate  (intracellular)
   Genes: ECIAI1_3378 or MetaCyc_GJ84_3419_MONOMER

5. succinyl-CoA:malate CoA-transferase (MNXR14596_i), EC 2.8.3.-
   succinyl-CoA(5-) + (S)-malate <-> (S)-malyl-CoA + succinate(2-)  (intracellular)
   Genes: ECIAI1_0701 or ECIAI1_0702

6. (3S)-3-carboxy-3-hydroxypropanoyl-CoA glyoxylate-lyase (acetyl-CoA-forming) (MNXR7109_i), EC 4.1.3.24
   acetyl-CoA(4-) + glyoxylate <-> (S)-malyl-CoA  (intracellular)

7. (S)-3-Hydroxybutanoyl-CoA:NAD+ oxidoreductase (MNXR2899_i), EC 1.1.1.157, 1.1.1.211, 1.1.1.35
   H(+) + NADH(2-) + acetoacetyl-CoA(4-) <-> (S)-3-hydroxybutanoyl-CoA(4-) + NAD(+)  (intracellular)
   Genes: ECIAI1_2418 or ECIAI1_4039 or ECIAI1_1395 or ECIAI1_1488

8. (S)-3-Hydroxybutanoyl-CoA hydro-lyase (MNXR1863_i), EC 4.2.1.-, 4.2.1.116, 4.2.1.17, 4.2.1.55
   H2O + crotonoyl-CoA(4-) <-> (S)-3-hydroxybutanoyl-CoA(4-)  (intracellular)
   Genes: ECIAI1_1393 or ECIAI1_2418 or ECIAI1_4039 or MetaCyc_GJ84_1407_MONOMER

9. 5-methyltetrahydrofolate:NAD+ oxidoreductase (MNXR3644_i), EC 1.5.1.20
   H(+) + NADH(2-) + (6R)-5,10-methylenetetrahydrofolate <-> 5-methyltetrahydrofolate(2-) + NAD(+)  (intracellular)
   Genes: ECIAI1_4150 or MetaCyc_GJ84_4167_MONOMER

10. isocitrate hydro-lyase (cis-aconitate-forming) (MNXR30609_i), EC 4.2.1.3
   H2O + cis-aconitate(3-) <-> isocitrate(3-)  (intracellular)
   Genes: ECIAI1_0116 or ECIAI1_0741 or ECIAI1_1299

11. Isocitrate:NADP+ oxidoreductase (decarboxylating) (MNXR31729_i), EC 1.1.1.42
   CO(2) + 2-oxoglutarate + NADPH <-> NADP(+) + isocitrate(3-)  (intracellular)
   Genes: ECIAI1_1174

12. 3-hydroxypropionate:NADP+ oxidoreductase (MNXR8993_i), EC 1.1.1.-, 1.1.1.298
   H(+) + 3-oxopropanoate + NADPH <-> NADP(+) + 3-hydroxypropanoate  (intracellular)
   Genes: ECIAI1_1558 or ECIAI1_1053 or MetaCyc_GJ84_1065_MONOMER

13. 5,10-methylenetetrahydrofolate:NADP+ oxidoreductase (MNXR3642_i), EC 1.5.1.5
   (6R)-5,10-methylenetetrahydrofolate + NADP(+) <-> (6R)-5,10-methenyltetrahydrofolate + NADPH  (intracellular)
   Genes: ECIAI1_0531 or MetaCyc_GJ84_534_MONOMER

14. 5,10-Methenyltetrahydrofolate 5-hydrolase (decyclizing) (MNXR3641_i), EC 3.5.4.9, 6.3.4.3
   H2O + (6R)-5,10-methenyltetrahydrofolate <-> H(+) + 10-formyltetrahydrofolate(2-)  (intracellular)
   Genes: ECIAI1_0531 or MetaCyc_GJ84_534_MONOMER

15. Formate:tetrahydrofolate ligase (ADP-forming) (MNXR2319_i), EC 3.5.4.9, 6.3.4.3
   ATP + formate + (6S)-5,6,7,8-tetrahydrofolate <-> 10-formyltetrahydrofolate(2-) + ADP + phosphate  (intracellular)
   Genes: ECIAI1_1922 or ECIAI1_2552 or ECIAI1_4221 or MetaCyc_GJ84_534_MONOMER

16. formate:NADP+ oxidoreductase (MNXR6148_i), EC 1.2.1.2, 1.2.1.43
   formate + NADP(+) <-> CO(2) + NADPH  (intracellular)
   Genes: ECIAI1_1477 or ECIAI1_1479 or ECIAI1_1480 or ECIAI1_4096 or ECIAI1_4097 or ECIAI1_4098 or ECIAI1_4313

17. phosphate:oxaloacetate carboxy-lyase (adding phosphate;phosphoenolpyruvate-forming) (MNXR4381_i), EC 4.1.1.31
   H(+) + oxaloacetate + phosphate <-> CO(2) + H2O + phosphoenolpyruvate  (intracellular)
   Genes: ECIAI1_4164 or ECIAI1_3544

18. pyruvate:ferredoxin 2-oxidoreductase (CoA-acetylating) (MNXR56605_i), EC 1.2.7.-, 1.2.7.1
   H(+) + CO(2) + reduced ferredoxin + acetyl-CoA(4-) <-> CoA + oxidized ferredoxin + pyruvate  (intracellular)
   Genes: ECIAI1_0112 or ECIAI1_0113 or ECIAI1_0114 or ECIAI1_0862 or ECIAI1_0943 or ECIAI1_3263 or ECIAI1_4159 or ECIAI1_1377

19. 2-oxoglutarate:ferredoxin oxidoreductase (decarboxylating) (MNXR3972_i), EC 1.2.7.3
   2 H(+) + CO(2) + 2 reduced ferredoxin + succinyl-CoA(5-) <-> CoA + 2 oxidized ferredoxin + 2-oxoglutarate  (intracellular)
   Genes: ECIAI1_0114 or ECIAI1_0699 or ECIAI1_0700

20. ATP:pyruvate,water phosphotransferase (MNXR4414_i), EC 2.7.9.2
   H2O + pyruvate + ATP <-> 2 H(+) + AMP + phosphoenolpyruvate + phosphate  (intracellular)
   Genes: ECIAI1_1756 or ECIAI1_1728 or ECIAI1_1927 or MetaCyc_GJ84_1776_MONOMER

21. citrate hydro-lyase (cis-aconitate-forming) (MNXR443_i), EC 4.2.1.3, 4.2.1.4
   H2O + cis-aconitate(3-) <-> citrate  (intracellular)
   Genes: ECIAI1_0116 or ECIAI1_0741 or ECIAI1_1299 or MetaCyc_GJ84_121_MONOMER or MetaCyc_GJ84_1316_MONOMER

22. acetyl-CoA:oxaloacetate C-acetyltransferase [(pro-S)-carboxymethyl-forming, ADP-phosphorylating] (MNXR389_i), EC 2.3.3.8, 4.1.3.6
   CoA + citrate + ATP <-> acetyl-CoA(4-) + oxaloacetate + ADP + phosphate  (intracellular)
   Genes: ECIAI1_0694 or ECIAI1_0599 or ECIAI1_0600 or ECIAI1_0601

23. Acetate:CoA ligase (AMP-forming) (MNXR453_i), EC 6.2.1.1
   diphosphate(3-) + AMP + acetyl-CoA(4-) <-> CoA + acetate + ATP  (intracellular)
   Genes: ECIAI1_4302 or MetaCyc_GJ84_4311_MONOMER

24. ATP:acetate phosphotransferase (MNXR390_i), EC 2.7.2.1, 2.7.2.15
   acetyl phosphate(2-) + ADP <-> acetate + ATP  (intracellular)
   Genes: ECIAI1_2371 or MetaCyc_GJ84_1939_MONOMER or MetaCyc_GJ84_2396_MONOMER or MetaCyc_GJ84_3300_MONOMER

25. Acetyl-CoA:acetyl-CoA C-acetyltransferase (MNXR341_i), EC 2.3.1.16, 2.3.1.9
   CoA + acetoacetyl-CoA(4-) <-> 2 acetyl-CoA(4-)  (intracellular)
   Genes: ECIAI1_1489 or ECIAI1_2954

26. acetyl-CoA:phosphate acetyltransferase (MNXR4502_i), EC 2.3.1.8
   CoA + acetyl phosphate(2-) <-> acetyl-CoA(4-) + phosphate  (intracellular)
   Genes: ECIAI1_2372 or ECIAI1_2506 or MetaCyc_GJ84_2536_MONOMER or MetaCyc_GJ84_2397_MONOMER

27. Acetyl-CoA:carbon-dioxide ligase (ADP-forming) (MNXR358_i), EC 6.4.1.2
   H(+) + malonyl-CoA(5-) + ADP + phosphate <-> acetyl-CoA(4-) + ATP + bicarbonate  (intracellular)
   Genes: ECIAI1_0185 or ECIAI1_2393 or ECIAI1_3398 or ECIAI1_3399

28. (R)-Methylmalonyl-CoA CoA-carbonylmutase (MNXR3604_i), EC 5.4.99.2
   succinyl-CoA(5-) <-> (R)-methylmalonyl-CoA(5-)  (intracellular)
   Genes: ECIAI1_3037

29. 3-Hydroxypropionyl-CoA hydro-lyase (MNXR4458_i), EC 4.2.1.116, 4.2.1.17
   H2O + acryloyl-CoA(4-) <-> 3-hydroxypropanoyl-CoA(4-)  (intracellular)
   Genes: ECIAI1_1393 or ECIAI1_2418 or ECIAI1_4039

30. Vinylacetyl-CoA delta3-delta2-isomerase (MNXR6253_i), EC 5.3.3.3
   crotonoyl-CoA(4-) <-> vinylacetyl-CoA(4-)  (intracellular)
   Genes: MetaCyc_GJ84_4573_MONOMER